One subsystem of GCA_029023785.1 (dienerlab/2026_strain_course), a genome-scale metabolic model of an organism or community that the file does not name: 7 reactions and 3 genes.

reaction | equation | compartment | EC | gene rule | PMID
ATP:L-xylulose 1-phosphotransferase | ATP + L-Lyxulose -> H+ + ADP + L-Xylulose 1-phosphate | cytosol | 2.7.1.5 | CP118955_1_209 | -
L-xylulose 1-phosphate glycolaldehyde-lyase (glycerone-phosphate-forming) | L-Xylulose 1-phosphate <-> Glycerone-phosphate + Glycolaldehyde | cytosol | 4.1.2.19 | CP118955_1_211 | -
L-Rhamnulose-1-phosphate lactaldehyde-lyase | L-Rhamnulose 1-phosphate <-> Glycerone-phosphate + L-Lactaldehyde | cytosol | 4.1.2.19 | CP118955_1_211 | -
L-Rhamnose ketol-isomerase | L-Rhamnose <-> L-Rhamnulose | cytosol | 5.3.1.14 | CP118955_1_210 | -
ATP:L-rhamnulose 1-phosphotransferase | ATP + L-Rhamnulose -> H+ + ADP + L-Rhamnulose 1-phosphate | cytosol | 2.7.1.5 | CP118955_1_209 | -
L-Rhamnose ketol-isomerase | beta-L-Rhamnose <-> L-Rhamnulose | cytosol | 5.3.1.14 | CP118955_1_210 | -
L-Rhamnose ketol-isomerase | alpha-L-Rhamnose <-> L-Rhamnulose | cytosol | 5.3.1.14 | CP118955_1_210 | -

Subsystem: L-rhamnose degradation I